De Novo Triacylglycerol Biosynthesis TG(15:0/18:2(9Z,12Z)/20:3(5Z,8Z,11Z)) (SMP0073647, PW074663)

Organism: Bos taurus
Category: Metabolic

Reactions
1. NADH + Dihydroxyacetone phosphate + Hydrogen Ion => NAD + Glycerol 3-phosphate; catalysed by Glycerol-3-phosphate dehydrogenase [NAD(+)], cytoplasmic (GPD1)
2. Pentadecanoyl-CoA + Glycerol 3-phosphate => Coenzyme A + LPA(15:0/0:0); catalysed by Dihydroxyacetone phosphate acyltransferase (GNPAT)
3. Transport: LPA(15:0/0:0) [Mitochondrial Outer Membrane] => LPA(15:0/0:0) [Endoplasmic Reticulum Membrane]
4. Linoleoyl-CoA + LPA(15:0/0:0) => Coenzyme A + PA(15:0/18:2(9Z,12Z)); catalysed by 1-acyl-sn-glycerol-3-phosphate acyltransferase alpha (AGPAT1)
5. Water + PA(15:0/18:2(9Z,12Z)) => DG(15:0/18:2(9Z,12Z)/0:0) + Phosphate; catalysed by Lipin 1 (LPIN1)
6. DG(15:0/18:2(9Z,12Z)/0:0) + Meadoyl-CoA => Coenzyme A + TG(15:0/18:2(9Z,12Z)/20:3(5Z,8Z,11Z)); catalysed by Diacylglycerol O-acyltransferase 1 (DGAT1)

Linked pathways
Glycolysis via Dihydroxyacetone phosphate

Proteins
Glycerol-3-phosphate dehydrogenase [NAD(+)], cytoplasmic (GPD1, Q5EA88); Dihydroxyacetone phosphate acyltransferase (GNPAT, A4IF87); Lipin 1 (LPIN1, E1BPE8); Diacylglycerol O-acyltransferase 1 (DGAT1, Q8MK44); 1-acyl-sn-glycerol-3-phosphate acyltransferase alpha (AGPAT1, Q95JH2)

Metabolites
Coenzyme A; DG(15:0/18:2(9Z,12Z)/0:0); Dihydroxyacetone phosphate; Glycerol 3-phosphate; Hydrogen Ion; LPA(15:0/0:0); Linoleoyl-CoA; Meadoyl-CoA; NAD; NADH; PA(15:0/18:2(9Z,12Z)); Pentadecanoyl-CoA; Phosphate; TG(15:0/18:2(9Z,12Z)/20:3(5Z,8Z,11Z)); Water

Summary
A triglyceride (TG, triacylglycerol, TAG, or triacylglyceride) is an ester derived from glycerol and three fatty acids. Triglycerides are the main constituents of body fat in humans and other animals, as well as vegetable fat. They are also present in the blood to enable the bidirectional transference of adipose fat and blood glucose from the liver, and are a major component of human skin oils (Wikipedia). De novo biosynthesis of triglycerides is also known as the phosphatidic acid pathway, and it is mainly associated with the liver and adipose tissue. All membrane-localized enzymes are coloured dark green in the image. First, dihydroxyacetone phosphate (or glycerone phosphate) from glycolysis is used by the cytosolic enzyme glycerol-3-phosphate dehydrogenase [NAD(+)] to synthesize sn-glycerol 3-phosphate. Second, the mitochondrial outer membrane enzyme glycerol-3-phosphate acyltransferase esterifies an acyl-group to the sn-1 position of sn-glycerol 3-phosphate to form 1-acyl-sn-glycerol 3-phosphate (lysophosphatidic acid or LPA). The next three steps are localized to the endoplasmic reticulum membrane. The enzyme 1-acyl-sn-glycerol-3-phosphate acyltransferase converts LPA into phosphatidic acid (1,2-diacyl-sn-glycerol 3-phosphate) by esterifying an acyl-group to the sn-2 position of the glycerol backbone. Next, magnesium-dependent phosphatidate phosphatase catalyzes the conversion of phosphatidic acid into diacylglycerol. Last, the enzyme diacylglycerol O-acyltransferase synthesizes triacylglycerol from diacylglycerol and a fatty acyl-CoA.